One subsystem of 29466.62 (emmamglass/PATHGENN), a genome-scale metabolic model of Veillonella parvula: 12 reactions and 12 genes.
The model file names no subsystems; reactions are grouped by the subsystem or pathway that their identifiers have in BiGG, VMH, KEGG or MetaCyc, so a group may be only a fragment of its pathway.
Gene identifiers with a prefix, such as fbe:FF125_09250, appear to be sequence matches in KEGG and can belong to other species.

1. chitobiose N-acetylglucosaminohydrolase, EC 3.2.1.52
   Chitobiose + H2O <=> 2 N-Acetyl-beta-D-glucosamine  (cytosol)
   Genes: fbe:FF125_09250 or vpr:Vpar_1829 or vpr:Vpar_1773

2. rxn07474, EC 2.6.1.87, 2.6.1.92
   UDP-L-Ara4O + L-Glutamate <=> UDP-L-Ara4N + 2-Oxoglutarate  (cytosol)
   Genes: ded:DHBDCA_p2675

3. Udp-4-Deoxy-4-Formamido-L-Arabinose:Undecaprenyl-Phosphate 4-Deoxy-4-Formamido-L-Arabinosyltransferase, EC 2.4.2.-, 2.7.8.30
   UDP-L-Ara4FN + H+ + Undecaprenylphosphate <=> Undecaprenyl phosphate alpha-L-Ara4FN + UDP  (cytosol)
   Genes: gpi:GPICK_12615

4. Phosphoglucosamine Mutase, EC 5.4.2.10
   D-Glucosamine phosphate <=> D-Glucosamine1-phosphate  (cytosol)
   Genes: vpr:Vpar_0295

5. Glucosamine-1-Phosphate N-Acetyltransferase, EC 2.3.1.157
   Acetyl-CoA + D-Glucosamine1-phosphate => CoA + H+ + N-Acetyl-D-glucosamine1-phosphate  (cytosol)
   Genes: vpr:Vpar_0607

6. Udp-N-Acetylglucosamine Diphosphorylase, EC 2.7.7.23
   N-Acetyl-D-glucosamine1-phosphate + UTP <=> PPi + UDP-N-acetylglucosamine  (cytosol)
   Genes: vpr:Vpar_0607

7. Phosphoenolpyruvate:Udp-N-Acetyl-D-Glucosamine 1-Carboxyvinyl-Transferase, EC 2.5.1.7
   UDP-N-acetylglucosamine + Phosphoenolpyruvate => UDP-N-acetylglucosamine enolpyruvate + Phosphate  (cytosol)
   Genes: vpr:Vpar_0517

8. UDP-N-acetylmuramate:NADP+ oxidoreductase, EC 1.1.1.158, 1.3.1.98
   NADP + UDP-MurNAc <=> NADPH + H+ + UDP-N-acetylglucosamine enolpyruvate  (cytosol)
   Genes: vpr:Vpar_1326

9. UDP-N-acetylmuramate:NADP+ oxidoreductase, EC 1.1.1.158, 1.3.1.98
   UDP-MurNAc + NAD <=> NADH + H+ + UDP-N-acetylglucosamine enolpyruvate  (cytosol)
   Genes: vpr:Vpar_1326

10. Udp-N-Acetylglucosamine Hydro-Lyase (Inverting; Udp-2-Acetamido-2,6-Dideoxy-Beta-L-Arabino-Hexos-4-Ulose-Forming), EC 4.2.1.115
   UDP-N-acetylglucosamine => UDP-2-acetamido-2,6-dideoxy-beta-L-arabino-4-hexulose + H2O  (cytosol)
   Genes: nmg:Nmag_0147

11. UDP-N-acetyl-D-glucosamine 2-epimerase, EC 5.1.3.14
   UDP-N-acetylglucosamine <=> UDP-N-acetyl-D-mannosamine  (cytosol)
   Genes: vpr:Vpar_1541

12. UDP-N-acetyl-D-mannosamine:NAD+ 1-oxidoreductase, EC 1.1.1.-, 1.1.1.336
   UDP-N-acetyl-D-mannosamine + H2O + 2 NAD <=> UDP-N-acetyl-D-mannosaminouronate + 2 NADH + 3 H+  (cytosol)
   Genes: pyn:PNA2_0200

Genes: pyn:PNA2_0200, fbe:FF125_09250, vpr:Vpar_1829, vpr:Vpar_1773, vpr:Vpar_0517, ded:DHBDCA_p2675, nmg:Nmag_0147, vpr:Vpar_1541, gpi:GPICK_12615, vpr:Vpar_0295, vpr:Vpar_0607, vpr:Vpar_1326

Subsystem: Amino sugar and nucleotide sugar metabolism